EMBL GEMs Streptococcus massiliensis DSM 18628: Folate Metabolism
Organism: Streptococcus massiliensis DSM 18628
12 reactions and 8 genes.
The model file names no subsystems; reactions are grouped by the subsystem or pathway that their identifiers have in BiGG, VMH, KEGG or MetaCyc, so a group may be only a fragment of its pathway.

1. Glycolaldehyde dehydrogenase (GCALDD), EC 1.2.1.21
   Glycolaldehyde + H2O + NAD+ → Glycolate + 2 H+ + NADH  (cytosol)

2. 2-amino-4-hydroxy-6-hydroxymethyldihydropteridine diphosphokinase (HPPK)
   ATP + 2 Amino 4 hydroxy 6 hydroxymethyl 7 8 dihydropteridine → AMP + H+ + 2 Amino 4 hydroxy 6 hydroxymethyl 7 8 dihydropteridine diphosphate  (cytosol)
   Genes: WP_018371382.1

3. Dihydropteroate synthase (FOLD3), EC 2.5.1.15
   4-Aminobenzoate + 2 Amino 4 hydroxy 6 hydroxymethyl 7 8 dihydropteridine diphosphate → Dihydropteroate + Diphosphate  (cytosol)
   Genes: WP_018371379.1

4. Methylenetetrahydrofolate dehydrogenase (NADP) (MTHFD), EC 1.5.1.5
   5,10-Methylenetetrahydrofolate + NADP+ ⇌ 5,10-Methenyltetrahydrofolate + NADPH  (cytosol)
   Genes: WP_018370867.1

5. Methenyltetrahydrofolate cyclohydrolase (MTHFC), EC 3.5.4.9
   H2O + 5,10-Methenyltetrahydrofolate ⇌ 10-Formyltetrahydrofolate + H+  (cytosol)
   Genes: WP_018370867.1 or WP_018371239.1

6. Tetrahydrofolate aminomethyltransferase (THFAT), EC 2.1.2.10
   H2O + 5,10-Methenyltetrahydrofolate → 5-Formyltetrahydrofolate + H+  (cytosol)
   Genes: WP_018371737.1

7. 5 formethyltetrahydrofolate cyclo ligase (FTHFCL), EC 6.3.3.2
   5-Formyltetrahydrofolate + ATP → ADP + 5,10-Methenyltetrahydrofolate + Phosphate  (cytosol)
   Genes: WP_018371052.1

8. 5,10-methylenetetrahydrofolate reductase (NADH) (MTHFR2), EC 1.5.1.20
   2 H+ + 5,10-Methylenetetrahydrofolate + NADH → 5-Methyltetrahydrofolate + NAD+  (cytosol)
   Genes: WP_018372433.1

9. 5,10-methylenetetrahydrofolate reductase (NADH) (MTHFR2_1), EC 1.5.1.20
   H+ + 5,10-Methylenetetrahydrofolate + NADH → 5-Methyltetrahydrofolate + NAD+  (cytosol)
   Genes: WP_018372433.1

10. 5 10 methylenetetrahydrofolatereductase  NADPH (MTHFR3), EC 1.5.1.20
   2 H+ + 5,10-Methylenetetrahydrofolate + NADPH → 5-Methyltetrahydrofolate + NADP+  (cytosol)
   Genes: WP_018372433.1

11. Dihydrofolate reductase (DHFOR2)
   7,8-Dihydrofolate + NADP+ ⇌ NADPH + Folate  (cytosol)
   Genes: WP_018371698.1

12. Folate reductase (FOLR2), EC 1.5.1.3
   NADPH + Folate → 7,8-Dihydrofolate + NADP+  (cytosol)
   Genes: WP_018371698.1